Cardiolipin Biosynthesis CL(8:0/13:0/i-17:0/24:0) (SMP0669290)

Organism: Rattus norvegicus
Category: Metabolite Pathway / Metabolic
Propagated by homology from SMP0227840

Summary
Cardiolipin (CL) is an important component of the inner mitochondrial membrane where it constitutes about 20% of the total lipid composition. It is essential for the optimal function of numerous enzymes that are involved in mitochondrial energy metabolism (Wikipedia). Cardiolipin biosynthesis occurs mainly in the mitochondria, but there also exists an alternative synthesis route for CDP-diacylglycerol that takes place in the endoplasmic reticulum. This second route may supplement this pathway. All membrane-localized enzymes are coloured dark green in the image. First, dihydroxyacetone phosphate (or glycerone phosphate) from glycolysis is used by the cytosolic enzyme glycerol-3-phosphate dehydrogenase [NAD(+)] to synthesize sn-glycerol 3-phosphate. Second, the mitochondrial outer membrane enzyme glycerol-3-phosphate acyltransferase esterifies an acyl-group to the sn-1 position of sn-glycerol 3-phosphate to form 1-acyl-sn-glycerol 3-phosphate (lysophosphatidic acid or LPA). Third, the enzyme 1-acyl-sn-glycerol-3-phosphate acyltransferase converts LPA into phosphatidic acid (PA or 1,2-diacyl-sn-glycerol 3-phosphate) by esterifying an acyl-group to the sn-2 position of the glycerol backbone. PA is then transferred to the inner mitochondrial membrane to continue cardiolipin synthesis. Fourth, magnesium-dependent phosphatidate cytidylyltransferase catalyzes the conversion of PA into CDP-diacylglycerol. Fifth, CDP-diacylglycerol--glycerol-3-phosphate 3-phosphatidyltransferase synthesizes phosphatidylglycerophosphate (PGP). Sixth, phosphatidylglycerophosphatase and protein-tyrosine phosphatase dephosphorylates PGP to form phosphatidylglycerol (PG). Last, cardiolipin synthase catalyzes the synthesis of cardiolipin by transferring a phosphatidyl group from a second CDP-diacylglycerol to PG. It requires a divalent metal cation cofactor.

References
PMID 15057822, PMID 22673903, PMID 15489334, PMID 15632090